# Metabolic pathways - eko (part 4 of 10)
KEGG pathway eko01100
Organism: eko
The steps and any description are KEGG's general ones. This genome's genes are matched to them by orthology.

## Tryptophan biosynthesis, chorismate => tryptophan (module M00023, complete in this genome)
1. Chorismate <=> Anthranilate. Chorismate + Ammonia <=> Anthranilate + Pyruvate + H2O (R00985, EC 4.1.3.27). Catalysed by anthranilate synthase component I: EKO11_2587; anthranilate synthase/phosphoribosyltransferase: EKO11_2588. Alternatively: Chorismate + L-Glutamine <=> Anthranilate + Pyruvate + L-Glutamate (R00986, EC 4.1.3.27). Catalysed by anthranilate synthase component I: EKO11_2587; anthranilate synthase/phosphoribosyltransferase: EKO11_2588.
2. Anthranilate <=> N-(5-Phospho-D-ribosyl)anthranilate. N-(5-Phospho-D-ribosyl)anthranilate + Diphosphate <=> Anthranilate + 5-Phospho-alpha-D-ribose 1-diphosphate (R01073, EC 2.4.2.18). Catalysed by anthranilate synthase/phosphoribosyltransferase: EKO11_2588.
3. N-(5-Phospho-D-ribosyl)anthranilate <=> 1-(2-Carboxyphenylamino)-1-deoxy-D-ribulose 5-phosphate (R03509, EC 5.3.1.24). Catalysed by indole-3-glycerol phosphate synthase / phosphoribosylanthranilate isomerase: EKO11_2589.
4. 1-(2-Carboxyphenylamino)-1-deoxy-D-ribulose 5-phosphate <=> Indoleglycerol phosphate. 1-(2-Carboxyphenylamino)-1-deoxy-D-ribulose 5-phosphate <=> Indoleglycerol phosphate + CO2 + H2O (R03508, EC 4.1.1.48). Catalysed by indole-3-glycerol phosphate synthase / phosphoribosylanthranilate isomerase: EKO11_2589.
5. Indoleglycerol phosphate <=> L-Tryptophan. L-Serine + Indoleglycerol phosphate <=> L-Tryptophan + D-Glyceraldehyde 3-phosphate + H2O (R02722, EC 4.2.1.20). Catalysed by tryptophan synthase alpha chain: EKO11_2591; tryptophan synthase beta chain: EKO11_2590.

## De novo pyrimidine biosynthesis, glutamine (+ PRPP) => UMP (module M00051, complete in this genome)
1. L-Glutamine <=> Carbamoyl phosphate. 2 ATP + L-Glutamine + HCO3- + H2O <=> 2 ADP + Orthophosphate + L-Glutamate + Carbamoyl phosphate (R00575, EC 6.3.5.5). Catalysed by carbamoyl-phosphate synthase large subunit: EKO11_3880; carbamoyl-phosphate synthase small subunit: EKO11_3881.
2. Carbamoyl phosphate <=> N-Carbamoyl-L-aspartate. Carbamoyl phosphate + L-Aspartate <=> Orthophosphate + N-Carbamoyl-L-aspartate (R01397, EC 2.1.3.2). Catalysed by aspartate carbamoyltransferase catalytic subunit: EKO11_4066; aspartate carbamoyltransferase regulatory subunit: EKO11_4067.
3. N-Carbamoyl-L-aspartate <=> (S)-Dihydroorotate. (S)-Dihydroorotate + H2O <=> N-Carbamoyl-L-aspartate (R01993, EC 3.5.2.3). Catalysed by dihydroorotase: EKO11_2771.
4. (S)-Dihydroorotate <=> Orotate. (S)-Dihydroorotate + Quinone <=> Orotate + Hydroquinone (R01868, EC 1.3.5.2). Catalysed by dihydroorotate dehydrogenase: EKO11_2885.
5. Orotate + 5-Phospho-alpha-D-ribose 1-diphosphate <=> Orotidine 5'-phosphate. Orotidine 5'-phosphate + Diphosphate <=> Orotate + 5-Phospho-alpha-D-ribose 1-diphosphate (R01870, EC 2.4.2.10). Catalysed by orotate phosphoribosyltransferase: EKO11_0081.
6. Orotidine 5'-phosphate <=> UMP. Orotidine 5'-phosphate <=> UMP + CO2 (R00965, EC 4.1.1.23). Catalysed by orotidine-5'-phosphate decarboxylase: EKO11_2570.

## Glyoxylate cycle (module M00012, complete in this genome)
1. Acetyl-CoA + Oxaloacetate <=> Citrate. Reaction R00351 (EKO11_3159, EKO11_3509), as in step 1 of module M00009.
2. Citrate <=> cis-Aconitate. Reaction R01325 (EKO11_2575, EKO11_3115, EKO11_3798), as in step 2 of module M00009.
3. cis-Aconitate <=> Isocitrate. Reaction R01900 (EKO11_2575, EKO11_3115, EKO11_3798), as in step 2 of module M00009.
4. Isocitrate <=> Glyoxylate. Isocitrate <=> Succinate + Glyoxylate (R00479, EC 4.1.3.1). Catalysed by isocitrate/methylisocitrate lyase: EKO11_4310.
5. Acetyl-CoA + Glyoxylate <=> (S)-Malate. (S)-Malate + CoA <=> Acetyl-CoA + H2O + Glyoxylate (R00472, EC 2.3.3.9). Catalysed by malate synthase: EKO11_0745, EKO11_4311.
6. (S)-Malate <=> Oxaloacetate. Reaction R00342 (EKO11_0488), as in step 10 of module M00009.

## Und-P-alpha-L-Ara4N biosynthesis, UDP-Glc => UDP-L-Ara4FN => Und-P-alpha-L-Ara4N (module M00761, complete in this genome)
1. UDP-glucose <=> UDP-glucuronate. UDP-glucose + H2O + 2 NAD+ <=> UDP-glucuronate + 2 NADH + 2 H+ (R00286, EC 1.1.1.22). Catalysed by UDPglucose 6-dehydrogenase: EKO11_1766.
2. UDP-glucuronate <=> UDP-L-Ara4O. UDP-glucuronate + NAD+ <=> UDP-L-Ara4O + CO2 + NADH + H+ (R07658, EC 1.1.1.305). Catalysed by UDP-4-amino-4-deoxy-L-arabinose formyltransferase / UDP-glucuronic acid dehydrogenase (UDP-4-keto-hexauronic acid decarboxylating): EKO11_1509.
3. UDP-L-Ara4O <=> UDP-L-Ara4N. UDP-L-Ara4O + L-Glutamate <=> UDP-L-Ara4N + 2-Oxoglutarate (R07659, EC 2.6.1.87). Catalysed by UDP-4-amino-4-deoxy-L-arabinose-oxoglutarate aminotransferase: EKO11_1511.
4. UDP-L-Ara4N <=> UDP-L-Ara4FN. 10-Formyltetrahydrofolate + UDP-L-Ara4N <=> Tetrahydrofolate + UDP-L-Ara4FN (R07660, EC 2.1.2.13). Catalysed by UDP-4-amino-4-deoxy-L-arabinose formyltransferase / UDP-glucuronic acid dehydrogenase (UDP-4-keto-hexauronic acid decarboxylating): EKO11_1509.
5. UDP-L-Ara4FN <=> Undecaprenyl phosphate alpha-L-Ara4FN. UDP-L-Ara4FN + di-trans,poly-cis-Undecaprenyl phosphate <=> Undecaprenyl phosphate alpha-L-Ara4FN + UDP (R07661, EC 2.4.2.53). Catalysed by undecaprenyl-phosphate 4-deoxy-4-formamido-L-arabinose transferase: EKO11_1510.
6. Undecaprenyl phosphate alpha-L-Ara4FN <=> Undecaprenyl phosphate alpha-L-Ara4N. Undecaprenyl phosphate alpha-L-Ara4FN + H2O <=> Undecaprenyl phosphate alpha-L-Ara4N + Formate (R07662, EC 3.5.1.-). Catalysed by undecaprenyl phosphate-alpha-L-ara4FN deformylase: EKO11_1508.

## Pyrimidine deoxyribonucleotide biosynthesis, UDP => dTTP (module M00938, complete in this genome)
1. UDP <=> dUDP. Reaction R02018 (EKO11_1096, EKO11_1527, EKO11_1095, EKO11_1526), as in step 7 of module M00053.
2. dUDP <=> dUTP. Reaction R02331 (EKO11_1215), as in step 8 of module M00053.
3. dUTP <=> dUMP. dUTP + H2O <=> dUMP + Diphosphate (R02100, EC 3.6.1.23). Catalysed by dUTP diphosphatase: EKO11_0083.
4. dUMP <=> dTMP. dUMP + 5,10-Methylenetetrahydrofolate <=> Dihydrofolate + dTMP (R02101, EC 2.1.1.45). Catalysed by thymidylate synthase: EKO11_0914.
5. dTMP <=> dTDP. ATP + dTMP <=> ADP + dTDP (R02094, EC 2.7.4.9). Catalysed by dTMP kinase: EKO11_2736.
6. dTDP <=> dTTP. ATP + dTDP <=> ADP + dTTP (R02093, EC 2.7.4.6). Catalysed by nucleoside-diphosphate kinase: EKO11_1215.

## Adenine ribonucleotide degradation, AMP => Urate (module M00958, complete in this genome)
1. AMP <=> IMP. Reaction R00181. No gene is listed for this step.
2. IMP <=> Inosine. IMP + H2O <=> Inosine + Orthophosphate (R01126, EC 3.1.3.5, 3.1.3.-). Catalysed by 5'-nucleotidase: EKO11_4041; 5'-nucleotidase: EKO11_3202; 5'/3'-nucleotidase: EKO11_1025; 5'-nucleotidase / UDP-sugar diphosphatase: EKO11_3367; GMP/IMP 5'-nucleotidase: EKO11_0346.
3. From the substrate of step 1: AMP <=> Adenosine. AMP + H2O <=> Adenosine + Orthophosphate (R00183, EC 3.1.3.5). Catalysed by 5'-nucleotidase: EKO11_4041; 5'-nucleotidase: EKO11_3202; 5'/3'-nucleotidase: EKO11_1025; 5'-nucleotidase / UDP-sugar diphosphatase: EKO11_3367.
4. Adenosine <=> Inosine. Adenosine + H2O <=> Inosine + Ammonia (R01560, EC 3.5.4.4). Catalysed by adenosine deaminase: EKO11_2153; purine-nucleoside/S-methyl-5'-thioadenosine phosphorylase / adenosine deaminase: EKO11_1144.
5. Inosine <=> Hypoxanthine. Inosine + Orthophosphate <=> Hypoxanthine + alpha-D-Ribose 1-phosphate (R01863, EC 2.4.2.1). Catalysed by purine-nucleoside phosphorylase: EKO11_3930; purine-nucleoside/S-methyl-5'-thioadenosine phosphorylase / adenosine deaminase: EKO11_1144; purine/pyrimidine-nucleoside phosphorylase: EKO11_3457.
6. Hypoxanthine <=> Xanthine. Hypoxanthine + NAD+ + H2O <=> Xanthine + NADH + H+ (R01768, EC 1.17.1.4). Catalysed by xanthine dehydrogenase molybdenum-binding subunit: EKO11_0865; xanthine dehydrogenase YagR molybdenum-binding subunit: EKO11_3561; xanthine dehydrogenase YagS FAD-binding subunit: EKO11_3560; xanthine dehydrogenase FAD-binding subunit: EKO11_0864; xanthine dehydrogenase iron-sulfur-binding subunit: EKO11_0863; xanthine dehydrogenase YagT iron-sulfur-binding subunit: EKO11_3559.
7. Xanthine <=> Urate. Xanthine + NAD+ + H2O <=> Urate + NADH + H+ (R02103, EC 1.17.1.4). Catalysed by xanthine dehydrogenase molybdenum-binding subunit: EKO11_0865; xanthine dehydrogenase YagR molybdenum-binding subunit: EKO11_3561; xanthine dehydrogenase YagS FAD-binding subunit: EKO11_3560; xanthine dehydrogenase FAD-binding subunit: EKO11_0864; xanthine dehydrogenase iron-sulfur-binding subunit: EKO11_0863; xanthine dehydrogenase YagT iron-sulfur-binding subunit: EKO11_3559.

## Ornithine biosynthesis, glutamate => ornithine (module M00028, complete in this genome)
1. L-Glutamate <=> N-Acetyl-L-glutamate. Acetyl-CoA + L-Glutamate <=> CoA + N-Acetyl-L-glutamate (R00259, EC 2.3.1.1). Catalysed by amino-acid N-acetyltransferase: EKO11_0923.
2. N-Acetyl-L-glutamate <=> N-Acetyl-L-glutamate 5-phosphate. ATP + N-Acetyl-L-glutamate <=> ADP + N-Acetyl-L-glutamate 5-phosphate (R02649, EC 2.7.2.8). Catalysed by acetylglutamate kinase: EKO11_4353.
3. N-Acetyl-L-glutamate 5-phosphate <=> N-Acetyl-L-glutamate 5-semialdehyde. N-Acetyl-L-glutamate 5-semialdehyde + Orthophosphate + NADP+ <=> N-Acetyl-L-glutamate 5-phosphate + NADPH + H+ (R03443, EC 1.2.1.38). Catalysed by N-acetyl-gamma-glutamyl-phosphate reductase: EKO11_4354.
4. N-Acetyl-L-glutamate 5-semialdehyde <=> N-Acetylornithine. N-Acetylornithine + 2-Oxoglutarate <=> N-Acetyl-L-glutamate 5-semialdehyde + L-Glutamate (R02283, EC 2.6.1.11). Catalysed by acetylornithine/N-succinyldiaminopimelate aminotransferase: EKO11_0385.
5. N-Acetylornithine <=> L-Ornithine. N-Acetylornithine + H2O <=> Acetate + L-Ornithine (R00669, EC 3.5.1.16). Catalysed by acetylornithine deacetylase: EKO11_4355.

## Guanine ribonucleotide biosynthesis, IMP => GDP,GTP (module M00050, complete in this genome)
1. IMP <=> Xanthosine 5'-phosphate. IMP + NAD+ + H2O <=> Xanthosine 5'-phosphate + NADH + H+ (R01130, EC 1.1.1.205). Catalysed by IMP dehydrogenase: EKO11_1225.
2. Xanthosine 5'-phosphate <=> GMP. ATP + Xanthosine 5'-phosphate + Ammonia <=> AMP + Diphosphate + GMP (R01230, EC 6.3.5.2). Catalysed by GMP synthase (glutamine-hydrolysing): EKO11_1226. Alternatively: ATP + Xanthosine 5'-phosphate + L-Glutamine + H2O <=> AMP + Diphosphate + GMP + L-Glutamate (R01231, EC 6.3.5.2). Catalysed by GMP synthase (glutamine-hydrolysing): EKO11_1226.
3. GMP <=> GDP. ATP + GMP <=> ADP + GDP (R00332, EC 2.7.4.8). Catalysed by guanylate kinase: EKO11_0075.
4. GDP <=> GTP. ATP + GDP <=> ADP + GTP (R00330, EC 2.7.4.6). Catalysed by nucleoside-diphosphate kinase: EKO11_1215.

## Pyrimidine ribonucleotide biosynthesis, UMP => UDP/UTP,CDP/CTP (module M00052, complete in this genome)
1. UMP <=> UDP. ATP + UMP <=> ADP + UDP (R00158, EC 2.7.4.22). Catalysed by uridylate kinase: EKO11_3747.
2. UDP <=> UTP. ATP + UDP <=> ADP + UTP (R00156, EC 2.7.4.6). Catalysed by nucleoside-diphosphate kinase: EKO11_1215.
3. UTP <=> CTP. ATP + UTP + Ammonia <=> ADP + Orthophosphate + CTP (R00571, EC 6.3.4.2). Catalysed by CTP synthase: EKO11_0988. Alternatively: ATP + UTP + L-Glutamine + H2O <=> ADP + Orthophosphate + CTP + L-Glutamate (R00573, EC 6.3.4.2). Catalysed by CTP synthase: EKO11_0988.
4. CTP <=> CDP. ATP + CDP <=> ADP + CTP (R00570, EC 2.7.4.6). Catalysed by nucleoside-diphosphate kinase: EKO11_1215.

## GABA biosynthesis, prokaryotes, putrescine => GABA (module M00136, complete in this genome)
1. Putrescine <=> gamma-L-Glutamylputrescine. ATP + L-Glutamate + Putrescine <=> ADP + Orthophosphate + gamma-L-Glutamylputrescine (R07414, EC 6.3.1.11). Catalysed by gamma-glutamylputrescine synthase: EKO11_2553.
2. gamma-L-Glutamylputrescine <=> gamma-Glutamyl-gamma-aminobutyraldehyde. gamma-L-Glutamylputrescine + H2O + Oxygen <=> gamma-Glutamyl-gamma-aminobutyraldehyde + Ammonia + Hydrogen peroxide (R07415, EC 1.4.3.-). Catalysed by gamma-glutamylputrescine oxidase: EKO11_2549.
3. gamma-Glutamyl-gamma-aminobutyraldehyde <=> 4-(L-gamma-Glutamylamino)butanoate. gamma-Glutamyl-gamma-aminobutyraldehyde + NAD+ + H2O <=> 4-(L-gamma-Glutamylamino)butanoate + NADH + H+ (R07417, EC 1.2.1.99). Catalysed by 4-(gamma-glutamylamino)butanal dehydrogenase: EKO11_2550. Alternatively: gamma-Glutamyl-gamma-aminobutyraldehyde + NADP+ + H2O <=> 4-(L-gamma-Glutamylamino)butanoate + NADPH + H+ (R07418, EC 1.2.1.99). Catalysed by 4-(gamma-glutamylamino)butanal dehydrogenase: EKO11_2550.
4. 4-(L-gamma-Glutamylamino)butanoate <=> 4-Aminobutanoate. 4-(L-gamma-Glutamylamino)butanoate + H2O <=> 4-Aminobutanoate + L-Glutamate (R07419, EC 3.5.1.94). Catalysed by gamma-glutamyl-gamma-aminobutyrate hydrolase: EKO11_2552.

## Glucuronate degradation, glucuronate => pyruvate + glyceraldehyde-3P (module M00061, complete in this genome)
1. D-Glucuronate <=> D-Fructuronate (R01482, EC 5.3.1.12). Catalysed by glucuronate isomerase: EKO11_0627.
2. D-Fructuronate <=> D-Mannonate. D-Mannonate + NAD+ <=> D-Fructuronate + NADH + H+ (R02454, EC 1.1.1.57). Catalysed by fructuronate reductase: EKO11_2267, EKO11_3992.
3. D-Mannonate <=> 2-Dehydro-3-deoxy-D-gluconate. D-Mannonate <=> 2-Dehydro-3-deoxy-D-gluconate + H2O (R05606, EC 4.2.1.8). Catalysed by mannonate dehydratase: EKO11_3993; mannonate dehydratase: EKO11_2197.
4. 2-Dehydro-3-deoxy-D-gluconate <=> 2-Dehydro-3-deoxy-6-phospho-D-gluconate. ATP + 2-Dehydro-3-deoxy-D-gluconate <=> ADP + 2-Dehydro-3-deoxy-6-phospho-D-gluconate (R01541, EC 2.7.1.45). Catalysed by 2-dehydro-3-deoxygluconokinase: EKO11_0213.
5. 2-Dehydro-3-deoxy-6-phospho-D-gluconate <=> Pyruvate + D-Glyceraldehyde 3-phosphate. 2-Dehydro-3-deoxy-6-phospho-D-gluconate <=> D-Glyceraldehyde 3-phosphate + Pyruvate (R05605, EC 4.1.2.14). Catalysed by 2-dehydro-3-deoxyphosphogluconate aldolase / (4S)-4-hydroxy-2-oxoglutarate aldolase: EKO11_1920.

## ADP-LDmanHep biosynthesis, sedoheptulose-7P => ADP-LDmanHep (module M00064, complete in this genome)
1. Sedoheptulose 7-phosphate <=> D-glycero-beta-D-manno-Heptose 7-phosphate (R05645, EC 5.3.1.28). Catalysed by D-sedoheptulose 7-phosphate isomerase: EKO11_3679.
2. D-glycero-beta-D-manno-Heptose 7-phosphate <=> D-glycero-beta-D-manno-Heptose 1,7-bisphosphate. ATP + D-glycero-beta-D-manno-Heptose 7-phosphate <=> ADP + D-glycero-beta-D-manno-Heptose 1,7-bisphosphate (R05646, EC 2.7.1.167). Catalysed by D-beta-D-heptose 7-phosphate kinase / D-beta-D-heptose 1-phosphate adenosyltransferase: EKO11_0666.
3. D-glycero-beta-D-manno-Heptose 1,7-bisphosphate <=> D-glycero-beta-D-manno-Heptose 1-phosphate. D-glycero-beta-D-manno-Heptose 1,7-bisphosphate + H2O <=> D-glycero-beta-D-manno-Heptose 1-phosphate + Orthophosphate (R05647, EC 3.1.3.82). Catalysed by D-glycero-D-manno-heptose 1,7-bisphosphate phosphatase: EKO11_3717.
4. D-glycero-beta-D-manno-Heptose 1-phosphate <=> ADP-D-glycero-beta-D-manno-heptose. ATP + D-glycero-beta-D-manno-Heptose 1-phosphate <=> Diphosphate + ADP-D-glycero-beta-D-manno-heptose (R05644, EC 2.7.7.70). Catalysed by D-beta-D-heptose 7-phosphate kinase / D-beta-D-heptose 1-phosphate adenosyltransferase: EKO11_0666.
5. ADP-D-glycero-beta-D-manno-heptose <=> ADP-L-glycero-beta-D-manno-heptose (R05176, EC 5.1.3.20). Catalysed by ADP-L-glycero-D-manno-heptose 6-epimerase: EKO11_0102.

## NAD biosynthesis, aspartate => quinolinate => NAD (module M00115, complete in this genome)
1. L-Aspartate <=> Iminoaspartate. L-Aspartate + Oxygen <=> Iminoaspartate + Hydrogen peroxide (R00481, EC 1.4.3.16). Catalysed by L-aspartate oxidase: EKO11_1159.
2. Iminoaspartate <=> Quinolinate. Quinolinate + 2 H2O + Orthophosphate <=> Iminoaspartate + Glycerone phosphate (R04292, EC 2.5.1.72). Catalysed by quinolinate synthase: EKO11_3136.
3. Quinolinate <=> Nicotinate D-ribonucleotide. Nicotinate D-ribonucleotide + Diphosphate + CO2 <=> Quinolinate + 5-Phospho-alpha-D-ribose 1-diphosphate (R03348, EC 2.4.2.19). Catalysed by nicotinate-nucleotide pyrophosphorylase (carboxylating): EKO11_3807.
4. Nicotinate D-ribonucleotide <=> Deamino-NAD+. ATP + Nicotinate D-ribonucleotide <=> Diphosphate + Deamino-NAD+ (R03005, EC 2.7.7.1, 2.7.7.18). Catalysed by nicotinate-nucleotide adenylyltransferase: EKO11_3227; HTH-type transcriptional regulator, transcriptional repressor of NAD biosynthesis genes: EKO11_3924.
5. Deamino-NAD+ <=> NAD+. ATP + Deamino-NAD+ + Ammonia <=> AMP + Diphosphate + NAD+ (R00189, EC 6.3.1.5). Catalysed by NAD+ synthase: EKO11_2035.

## Pantothenate biosynthesis, valine/L-aspartate => pantothenate (module M00119, complete in this genome)
1. L-Valine <=> 3-Methyl-2-oxobutanoic acid. Reaction R01214 (EKO11_4586), as in step 5 of module M00019.
2. 3-Methyl-2-oxobutanoic acid <=> 2-Dehydropantoate. 5,10-Methylenetetrahydrofolate + 3-Methyl-2-oxobutanoic acid + H2O <=> Tetrahydrofolate + 2-Dehydropantoate (R01226, EC 2.1.2.11). Catalysed by 3-methyl-2-oxobutanoate hydroxymethyltransferase: EKO11_3782.
3. 2-Dehydropantoate <=> (R)-Pantoate. (R)-Pantoate + NADP+ <=> 2-Dehydropantoate + NADPH + H+ (R02472, EC 1.1.1.169). Catalysed by 2-dehydropantoate 2-reductase: EKO11_3424.
4. New starting compound: L-Aspartate <=> beta-Alanine. L-Aspartate <=> beta-Alanine + CO2 (R00489, EC 4.1.1.11, 4.1.1.15). Catalysed by aspartate 1-decarboxylase: EKO11_3785; glutamate decarboxylase: EKO11_0222, EKO11_2326.
5. (R)-Pantoate + beta-Alanine <=> Pantothenate. ATP + (R)-Pantoate + beta-Alanine <=> AMP + Diphosphate + Pantothenate (R02473, EC 6.3.2.1). Catalysed by pantoate--beta-alanine ligase: EKO11_3783.

## Biotin biosynthesis, pimeloyl-ACP/CoA => biotin (module M00123, complete in this genome)
1. Pimeloyl-[acyl-carrier protein] <=> 8-Amino-7-oxononanoate. Pimeloyl-[acyl-carrier protein] + L-Alanine <=> 8-Amino-7-oxononanoate + Acyl-carrier protein + CO2 (R10124, EC 2.3.1.47). Catalysed by 8-amino-7-oxononanoate synthase: EKO11_0735, EKO11_3110.
2. New starting compound: Pimeloyl-CoA <=> 8-Amino-7-oxononanoate. Pimeloyl-CoA + L-Alanine <=> 8-Amino-7-oxononanoate + CoA + CO2 (R03210, EC 2.3.1.47). Catalysed by 8-amino-7-oxononanoate synthase: EKO11_0735, EKO11_3110.
3. 8-Amino-7-oxononanoate <=> 7,8-Diaminononanoate. S-Adenosyl-L-methionine + 8-Amino-7-oxononanoate <=> S-Adenosyl-4-methylthio-2-oxobutanoate + 7,8-Diaminononanoate (R03231, EC 2.6.1.62). Catalysed by adenosylmethionine---8-amino-7-oxononanoate aminotransferase: EKO11_3112.
4. 7,8-Diaminononanoate <=> Dethiobiotin. ATP + 7,8-Diaminononanoate + CO2 <=> ADP + Orthophosphate + Dethiobiotin (R03182, EC 6.3.3.3). Catalysed by dethiobiotin synthetase: EKO11_2185, EKO11_3108.
5. Dethiobiotin <=> Biotin. Dethiobiotin + Sulfur donor + 2 S-Adenosyl-L-methionine + 2 e- + 2 H+ <=> Biotin + 2 L-Methionine + 2 5'-Deoxyadenosine (R01078, EC 2.8.1.6). Catalysed by biotin synthase: EKO11_3111.

## Homoprotocatechuate degradation, homoprotocatechuate => 2-oxohept-3-enedioate (module M00533, complete in this genome)
1. 3,4-Dihydroxyphenylacetate <=> 2-Hydroxy-5-carboxymethylmuconate semialdehyde. 3,4-Dihydroxyphenylacetate + Oxygen <=> 2-Hydroxy-5-carboxymethylmuconate semialdehyde (R03303, EC 1.13.11.15). Catalysed by 3,4-dihydroxyphenylacetate 2,3-dioxygenase: EKO11_3962.
2. 2-Hydroxy-5-carboxymethylmuconate semialdehyde <=> 5-Carboxymethyl-2-hydroxymuconate. 2-Hydroxy-5-carboxymethylmuconate semialdehyde + NAD+ + H2O <=> 5-Carboxymethyl-2-hydroxymuconate + NADH + H+ (R04418, EC 1.2.1.60). Catalysed by 5-carboxymethyl-2-hydroxymuconic-semialdehyde dehydrogenase: EKO11_3961.
3. 5-Carboxymethyl-2-hydroxymuconate <=> 5-Carboxy-2-oxohept-3-enedioate (R04379, EC 5.3.3.10). Catalysed by 5-carboxymethyl-2-hydroxymuconate isomerase: EKO11_3963.
4. 5-Carboxy-2-oxohept-3-enedioate <=> 2-Hydroxyhepta-2,4-dienedioate. 5-Carboxy-2-oxohept-3-enedioate <=> 2-Hydroxyhepta-2,4-dienedioate + CO2 (R04380, EC 4.1.1.68). Catalysed by 5-oxopent-3-ene-1,2,5-tricarboxylate decarboxylase / 2-hydroxyhepta-2,4-diene-1,7-dioate isomerase: EKO11_3960.
5. 2-Hydroxyhepta-2,4-dienedioate <=> 2-Oxohept-3-enedioate. 2-Oxohept-3-enedioate <=> 2-Hydroxyhepta-2,4-dienedioate (R04134, EC 5.3.3.-). Catalysed by 5-oxopent-3-ene-1,2,5-tricarboxylate decarboxylase / 2-hydroxyhepta-2,4-diene-1,7-dioate isomerase: EKO11_3960.

## Galactonate degradation, De Ley-Doudoroff pathway, galactonate => glycerate-3P (module M00552, complete in this genome)
1. D-Galactonate <=> 2-Dehydro-3-deoxy-D-galactonate. D-Galactonate <=> 2-Dehydro-3-deoxy-D-galactonate + H2O (R03033, EC 4.2.1.6). Catalysed by galactonate dehydratase: EKO11_0011.
2. 2-Dehydro-3-deoxy-D-galactonate <=> 2-Dehydro-3-deoxy-6-phospho-D-galactonate. ATP + 2-Dehydro-3-deoxy-D-galactonate <=> ADP + 2-Dehydro-3-deoxy-6-phospho-D-galactonate (R03387, EC 2.7.1.58). Catalysed by 2-dehydro-3-deoxygalactonokinase: EKO11_0009.
3. 2-Dehydro-3-deoxy-6-phospho-D-galactonate <=> D-Glyceraldehyde 3-phosphate. 2-Dehydro-3-deoxy-6-phospho-D-galactonate <=> Pyruvate + D-Glyceraldehyde 3-phosphate (R01064, EC 4.1.2.21). Catalysed by 2-dehydro-3-deoxyphosphogalactonate aldolase: EKO11_0010.
4. D-Glyceraldehyde 3-phosphate <=> 3-Phospho-D-glyceroyl phosphate. Reaction R01061 (EKO11_1996, EKO11_2402), as in step 6 of module M00001.
5. 3-Phospho-D-glyceroyl phosphate <=> 3-Phospho-D-glycerate. Reaction R01512 (EKO11_0805), as in step 7 of module M00001.

## Dissimilatory nitrate reduction, nitrate => ammonia (module M00530, complete in this genome)
1. Nitrate <=> Nitrite. Nitrite + Acceptor + H2O <=> Nitrate + Reduced acceptor (R00798, EC 1.7.99.-). Catalysed by nitrate reductase / nitrite oxidoreductase, alpha subunit: EKO11_2352, EKO11_2625; nitrate reductase / nitrite oxidoreductase, beta subunit: EKO11_2353, EKO11_2624; nitrate reductase gamma subunit: EKO11_2355, EKO11_2622; nitrate reductase (cytochrome): EKO11_1550; nitrate reductase (cytochrome), electron transfer subunit: EKO11_1553. Alternatively: Nitrate + Hydroquinone <=> Nitrite + Quinone + H2O (R09497, EC 1.7.5.1). Catalysed by nitrate reductase / nitrite oxidoreductase, alpha subunit: EKO11_2352, EKO11_2625; nitrate reductase / nitrite oxidoreductase, beta subunit: EKO11_2353, EKO11_2624; nitrate reductase gamma subunit: EKO11_2355, EKO11_2622. Alternatively: 2 Ferrocytochrome + Nitrate <=> 2 Ferricytochrome + Nitrite + H2O (R03071, EC 1.9.6.1). Catalysed by nitrate reductase (cytochrome): EKO11_1550.
2. Nitrite <=> Ammonia. Ammonia + 3 NAD+ + 2 H2O <=> Nitrite + 3 NADH + 3 H+ (R00787, EC 1.7.1.15). Catalysed by nitrite reductase (NADH) large subunit: EKO11_0379; nitrite reductase (NADH) small subunit: EKO11_0378. Alternatively: Ammonia + 2 H2O + 6 Ferricytochrome c <=> Nitrite + 6 Ferrocytochrome c + 6 H+ (R05712, EC 1.7.2.2). Catalysed by nitrite reductase (cytochrome c-552): EKO11_4250.

## Galacturonate degradation, bacteria, galacturonate => pyruvate + glyceraldehyde-3P (module M00631, complete in this genome)
1. D-Galacturonate <=> D-Tagaturonate (R01983, EC 5.3.1.12). Catalysed by glucuronate isomerase: EKO11_0627.
2. D-Tagaturonate <=> D-Altronate. D-Altronate + NAD+ <=> D-Tagaturonate + NADH + H+ (R02555, EC 1.1.1.58). Catalysed by tagaturonate reductase: EKO11_2295.
3. D-Altronate <=> 2-Dehydro-3-deoxy-D-gluconate. D-Altronate <=> 2-Dehydro-3-deoxy-D-gluconate + H2O (R01540, EC 4.2.1.7). Catalysed by altronate hydrolase: EKO11_0628.
4. 2-Dehydro-3-deoxy-D-gluconate <=> 2-Dehydro-3-deoxy-6-phospho-D-gluconate. Reaction R01541 (EKO11_0213), as in step 4 of module M00061.
5. 2-Dehydro-3-deoxy-6-phospho-D-gluconate <=> Pyruvate + D-Glyceraldehyde 3-phosphate. Reaction R05605 (EKO11_1920), as in step 5 of module M00061.

## Arginine succinyltransferase pathway, arginine => glutamate (module M00879, complete in this genome)
1. L-Arginine <=> N2-Succinyl-L-arginine. Succinyl-CoA + L-Arginine <=> CoA + N2-Succinyl-L-arginine (R00832, EC 2.3.1.109). Catalysed by arginine N-succinyltransferase: EKO11_2028.
2. N2-Succinyl-L-arginine <=> N2-Succinyl-L-ornithine. N2-Succinyl-L-arginine + 2 H2O <=> N2-Succinyl-L-ornithine + CO2 + 2 Ammonia (R04189, EC 3.5.3.23). Catalysed by succinylarginine dihydrolase: EKO11_2030.
3. N2-Succinyl-L-ornithine <=> N-Succinyl-L-glutamate 5-semialdehyde. N2-Succinyl-L-ornithine + 2-Oxoglutarate <=> N-Succinyl-L-glutamate 5-semialdehyde + L-Glutamate (R04217, EC 2.6.1.81). Catalysed by succinylornithine aminotransferase: EKO11_2027.
4. N-Succinyl-L-glutamate 5-semialdehyde <=> N-Succinyl-L-glutamate. N-Succinyl-L-glutamate 5-semialdehyde + NAD+ + H2O <=> N-Succinyl-L-glutamate + NADH + H+ (R05049, EC 1.2.1.71). Catalysed by succinylglutamic semialdehyde dehydrogenase: EKO11_2029.
5. N-Succinyl-L-glutamate <=> L-Glutamate. N-Succinyl-L-glutamate + H2O <=> L-Glutamate + Succinate (R00411, EC 3.5.1.96). Catalysed by succinylglutamate desuccinylase: EKO11_2031.

## Molybdenum cofactor biosynthesis, GTP => molybdenum cofactor (module M00880, complete in this genome)
1. GTP <=> (8S)-3',8-Cyclo-7,8-dihydroguanosine 5'-triphosphate. GTP + S-Adenosyl-L-methionine + Reduced acceptor <=> (8S)-3',8-Cyclo-7,8-dihydroguanosine 5'-triphosphate + 5'-Deoxyadenosine + L-Methionine + Acceptor (R09394, EC 4.1.99.22). Catalysed by GTP 3',8-cyclase: EKO11_3105.
2. (8S)-3',8-Cyclo-7,8-dihydroguanosine 5'-triphosphate <=> Precursor Z. (8S)-3',8-Cyclo-7,8-dihydroguanosine 5'-triphosphate + H2O <=> Precursor Z + Diphosphate (R11372, EC 4.6.1.17). Catalysed by cyclic pyranopterin monophosphate synthase: EKO11_3103.
3. Precursor Z <=> Molybdopterin. Precursor Z + 2 Thiocarboxy-[sulfur-carrier protein] <=> Molybdopterin + 2 Sulfur-carrier protein (R09395, EC 2.8.1.12). Catalysed by molybdopterin synthase catalytic subunit: EKO11_3101.
4. Molybdopterin <=> Adenylated molybdopterin. ATP + Molybdopterin <=> Diphosphate + Adenylated molybdopterin (R09726, EC 2.7.7.75). Catalysed by molybdopterin adenylyltransferase: EKO11_3104; molybdopterin adenylyltransferase: EKO11_3902.
5. Adenylated molybdopterin <=> Molybdoenzyme molybdenum cofactor. Adenylated molybdopterin + Molybdate <=> Molybdoenzyme molybdenum cofactor + AMP + H2O (R09735, EC 2.10.1.1). Catalysed by molybdopterin molybdotransferase: EKO11_3058.

## Pyrimidine degradation, uracil => 3-hydroxypropanoate (module M00939, complete in this genome)
1. Uracil <=> (Z)-3-Ureidoacrylate peracid. Uracil + Reduced FMN + Oxygen <=> (Z)-3-Ureidoacrylate peracid + FMN (R09936, EC 1.14.99.46). Catalysed by pyrimidine oxygenase: EKO11_2818; flavin reductase: EKO11_2823.
2. (Z)-3-Ureidoacrylate peracid <=> (Z)-3-Peroxyaminoacrylate. (Z)-3-Ureidoacrylate peracid + H2O <=> (Z)-3-Peroxyaminoacrylate + Carbamate (R09947, EC 3.5.1.110). Catalysed by ureidoacrylate peracid hydrolase: EKO11_2819.
3. (Z)-3-Peroxyaminoacrylate <=> Aminoacrylate (R09982). Catalysed by aminoacrylate peracid reductase: EKO11_2820.
4. Aminoacrylate <=> 3-Oxopropanoate. Aminoacrylate + H2O <=> 3-Oxopropanoate + Ammonia (R09983, EC 3.5.1.-). Catalysed by aminoacrylate hydrolase: EKO11_2821.
5. 3-Oxopropanoate <=> 3-Hydroxypropanoate. 3-Hydroxypropanoate + NADP+ <=> 3-Oxopropanoate + NADPH + H+ (R09289, EC 1.1.1.-). Catalysed by 3-hydroxypropanoate dehydrogenase: EKO11_2822; 3-hydroxy acid dehydrogenase / malonic semialdehyde reductase: EKO11_2270.

## GABA (gamma-Aminobutyrate) shunt (module M00027, complete in this genome)
1. L-Glutamate <=> 4-Aminobutanoate. L-Glutamate <=> 4-Aminobutanoate + CO2 (R00261, EC 4.1.1.15). Catalysed by glutamate decarboxylase: EKO11_0222, EKO11_2326.
2. 4-Aminobutanoate <=> Succinate semialdehyde. 4-Aminobutanoate + 2-Oxoglutarate <=> Succinate semialdehyde + L-Glutamate (R01648, EC 2.6.1.19). Catalysed by 4-aminobutyrate aminotransferase: EKO11_2548; 4-aminobutyrate aminotransferase / (S)-3-amino-2-methylpropionate transaminase / 5-aminovalerate transaminase: EKO11_1109.
3. Succinate semialdehyde <=> Succinate. Succinate semialdehyde + NAD+ + H2O <=> Succinate + NADH + H+ (R00713, EC 1.2.1.16, 1.2.1.24). Catalysed by succinate-semialdehyde dehydrogenase / glutarate-semialdehyde dehydrogenase: EKO11_1110; succinate-semialdehyde dehydrogenase: EKO11_2291. Alternatively: Succinate semialdehyde + NADP+ + H2O <=> Succinate + NADPH + H+ (R00714, EC 1.2.1.16, 1.2.1.79). Catalysed by succinate-semialdehyde dehydrogenase / glutarate-semialdehyde dehydrogenase: EKO11_1110; succinate-semialdehyde dehydrogenase: EKO11_2291.

## Adenine ribonucleotide biosynthesis, IMP => ADP,ATP (module M00049, complete in this genome)
1. IMP <=> N6-(1,2-Dicarboxyethyl)-AMP. GTP + IMP + L-Aspartate <=> GDP + Orthophosphate + N6-(1,2-Dicarboxyethyl)-AMP (R01135, EC 6.3.4.4). Catalysed by adenylosuccinate synthase: EKO11_4135.
2. N6-(1,2-Dicarboxyethyl)-AMP <=> AMP. N6-(1,2-Dicarboxyethyl)-AMP <=> Fumarate + AMP (R01083, EC 4.3.2.2). Catalysed by adenylosuccinate lyase: EKO11_2703.
3. AMP <=> ADP. ATP + AMP <=> 2 ADP (R00127, EC 2.7.4.3). Catalysed by adenylate kinase: EKO11_3373.
4. ADP <=> ATP. ATP + NDP <=> ADP + Nucleoside triphosphate (R00331, EC 2.7.4.6). Catalysed by nucleoside-diphosphate kinase: EKO11_1215.

## Polyamine biosynthesis, arginine => agmatine => putrescine => spermidine (module M00133, complete in this genome)
1. L-Arginine <=> Agmatine. L-Arginine <=> Agmatine + CO2 (R00566, EC 4.1.1.19). Catalysed by arginine decarboxylase: EKO11_4202; arginine decarboxylase: EKO11_0788.
2. Agmatine <=> Putrescine. Agmatine + H2O <=> Putrescine + Urea (R01157, EC 3.5.3.11). Catalysed by agmatinase: EKO11_0790.
3. New starting compound: S-Adenosyl-L-methionine <=> S-Adenosylmethioninamine. S-Adenosyl-L-methionine + H+ <=> S-Adenosylmethioninamine + CO2 (R00178, EC 4.1.1.50). Catalysed by S-adenosylmethionine decarboxylase: EKO11_3796.
4. S-Adenosylmethioninamine + Putrescine <=> Spermidine. S-Adenosylmethioninamine + Putrescine <=> 5'-Methylthioadenosine + Spermidine (R01920, EC 2.5.1.16). Catalysed by spermidine synthase: EKO11_3795.

## CMP-KDO biosynthesis, ribulose-5P => CMP-KDO (module M00063, complete in this genome)
1. D-Ribulose 5-phosphate <=> D-Arabinose 5-phosphate. D-Arabinose 5-phosphate <=> D-Ribulose 5-phosphate (R01530, EC 5.3.1.13). Catalysed by arabinose-5-phosphate isomerase: EKO11_0521.
2. D-Arabinose 5-phosphate <=> 3-Deoxy-D-manno-octulosonate 8-phosphate. 3-Deoxy-D-manno-octulosonate 8-phosphate + Orthophosphate <=> Phosphoenolpyruvate + D-Arabinose 5-phosphate + H2O (R03254, EC 2.5.1.55). Catalysed by 2-dehydro-3-deoxyphosphooctonate aldolase (KDO 8-P synthase): EKO11_2639.
